Vitamin A metabolism in Escherichia coli KTE12
Subsystem of AGORA2 Escherichia coli KTE12, a genome-scale metabolic model of Escherichia coli KTE12, version 2.01. It holds 6 reactions and 12 genes.

1. Retinol Dehydrogenase (All-Trans) (RDH1), EC 1.1.1.1, 1.1.1.105
   NAD+ + All-trans-Retinol <=> H+ + NADH + All-trans-Retinal  (cytosol)
   Genes: WCQ_RS13720 or WCQ_RS20740 or WP_001389176.1 or WP_000855625.1 or WCQ_RS02210 or WCQ_RS18425 or WCQ_RS12495
   Rhea 21287; KEGG R02124; MetaNetX MNXR103439

2. Retinal Dehydrogenase (RADH), EC 1.2.1.36
   H2O + NAD+ + All-trans-Retinal => 2 H+ + NADH + all-trans-retinoate  (cytosol)
   Genes: WCQ_RS12920
   Rhea 42083; KEGG R02123; MetaNetX MNXR103412

3. Retinol Isomerase (11-Cis) (RETI1), EC 5.2.1.7
   All-trans-Retinol <=> 11-cis-retinol  (cytosol)
   Genes: WP_001216325.1
   MetaNetX MNXR104002

4. Long-Chain-Alcohol O-Fatty-Acyltransferase (HMR_6671), EC 2.3.1.75, 2.3.1.76, 2.3.1.135
   Palmitoyl-CoA (n-C16:0CoA) + 11-cis-retinol <=> 11-Cis-Retinyl-Palmitate + CoA  (cytosol)
   Genes: WP_000582978.1 or WCQ_RS08620 or WP_000086722.1
   KEGG R08381

5. Acyl-CoA:retinol O-acyltransferase (RTNLAT)
   Acyl coenzyme A + All-trans-Retinol <=> Retinyl Ester + CoA + H+  (cytosol)
   Genes: WP_000582978.1 or WCQ_RS08620 or WP_000086722.1

6. retinal:NAD+ oxidoreductase (RTNLOR)
   9-cis-Retinal + H2O + NAD+ <=> 9-cis-retinoate + 2 H+ + NADH  (cytosol)
   Genes: WCQ_RS12920